Inositol phosphate metabolism in Bacteroides caccae CL03T12C61
Subsystem of AGORA2 Bacteroides caccae CL03T12C61, a genome-scale metabolic model of Bacteroides caccae CL03T12C61, version 2.01. It holds 10 reactions and 10 genes.

1. 1-Phosphatidyl-1D-Myo-Inositol-3, 4-Bisphosphate 4-Phosphohydrolase, EC 3.1.3.66
   H2O + 1-phosphatidyl-1D-myo-inositol 3,4-bisphosphate(5-) → 1-phosphatidyl-1D-myo-inositol 3-phosphate(3-) + phosphate  (cytosol)
   Genes: HMPREF1061_RS15570

2. Inositol-1, 4, 5-Trisphosphate 3-Kinase
   ATP + 1D-myo-inositol 1,4,5-trisphosphate(6-) → ADP + H+ + 1D-myo-inositol 1,3,4,5-tetrakisphosphate(8-)  (cytosol)
   Genes: lpxK or HMPREF1061_RS01195

3. Myo-inositol-1-phosphate isomerase, EC 5.5.1.4
   1D-myo-inositol 1-phosphate(2-) ⇌ D-Glucose 6-phosphate  (cytosol)
   Genes: HMPREF1061_RS09535

4. Myo-Inositol 1-Phosphatase, EC 3.1.3.25
   H2O + 1D-myo-inositol 1-phosphate(2-) → myo-inositol + phosphate  (cytosol)
   Genes: HMPREF1061_RS07575

5. inositol 2 dehydrogenase, EC 1.1.1.18
   myo-inositol + NAD+ → 2-Inosose + H+ + NADH  (cytosol)
   Genes: HMPREF1061_RS02360 or HMPREF1061_RS02365

6. Inositol-3, 4-Bisphosphate 4-Phosphatase, EC 3.1.3.66
   H2O + 1D-myo-Inositol 3,4-bisphosphate → 1D-myo-inositol 3-phosphate(2-) + phosphate  (cytosol)
   Genes: HMPREF1061_RS15570

7. Myo-Inositol 3-Phosphatase, EC 3.1.3.25
   H2O + 1D-myo-inositol 3-phosphate(2-) → myo-inositol + phosphate  (cytosol)
   Genes: HMPREF1061_RS07575

8. Myo-Inositol 4-Phosphatase, EC 3.1.3.25
   H2O + 1D-myo-inositol 4-phosphate(2-) → myo-inositol + phosphate  (cytosol)
   Genes: HMPREF1061_RS07575

9. myo-Inositol-hexakisphosphate 6-phosphohydrolase
   H2O + myo-inositol hexakisphosphate(12-) ⇌ myo-inositol 1,3,4,5,6-pentakisphosphate(10-) + phosphate  (cytosol)
   Genes: serB or HMPREF1061_RS12510

10. ATP:1-phosphatidyl-1D-myo-inositol-4-phosphate 5-phosphotransferase
   ATP + 1-phosphatidyl-1D-myo-inositol 4-phosphate(3-) ⇌ ADP + H+ + phosphatidylinositol 4,5-bisphosphate  (cytosol)
   Genes: INE72_RS05905